Path2Models BMID000000141886: Butanoate metabolism
Organism: Streptosporangium roseum (strain ATCC 12428 / DSM 43021 / JCM 3005 / NI 9100)
26 reactions and 81 genes.
The model assigns no subsystems; reactions are grouped by the KEGG pathway of their KEGG reaction, so a group may be only a fragment of its pathway. Arrows are two-way because the pipeline did not curate directions.

- CoA + acetoacetyl-CoA(4-) ⇌ 2 acetyl-CoA(4-) in the intracellular. Acetyl-CoA:acetyl-CoA C-acetyltransferase (EC 2.3.1.16, 2.3.1.9), encoded by Sros_1054 or Sros_1484 or Sros_1534 or Sros_1546 or Sros_1697 or Sros_2056 or Sros_5456 or Sros_8201 or Sros_8290 or Sros_8569. KEGG R00238.
- acetoacetate + acetyl-CoA(4-) ⇌ (3S)-3-hydroxy-3-methylglutaryl-CoA(5-) in the intracellular. (S)-3-hydroxy-3-methylglutaryl-CoA acetoacetate-lyase (acetyl-CoA-forming) (EC 4.1.3.4), encoded by Sros_6411 or Sros_6617 or MetaCyc_GI0V_6456_MONOMER or MetaCyc_GI0V_6662_MONOMER. KEGG R01360.
- H(+) + 2-hydroxyglutarate(2-) + acetyl-CoA(4-) ⇌ acetate + 2-Hydroxyglutaryl-CoA in the intracellular. (E)-Glutaconate CoA-transferase (EC 2.8.3.12), encoded by Sros_7928 or Sros_7929. KEGG R04000.
- acetyl-CoA(4-) + butyrate ⇌ butanoyl-CoA + acetate in the intracellular. Butanoyl-CoA:acetate CoA-transferase (EC 2.8.3.8), encoded by MetaCyc_GI0V_2082_MONOMER. KEGG R01179.
- H(+) + crotonoyl-CoA(4-) + FADH2 ⇌ H(+) + butanoyl-CoA + FAD in the intracellular. Butanoyl-CoA:oxygen 2-oxidoreductase (EC 1.3.3.6, 1.3.8.1, 1.3.8.7, 1.3.99.-, 1.3.99.2, 1.3.99.3), encoded by Sros_1435 or Sros_3995 or Sros_5752 or Sros_7782. KEGG R01175.
- H(+) + NADH(2-) + butanoyl-CoA ⇌ butanal + CoA + NAD(+) in the intracellular. butanal:NAD+ oxidoreductase (CoA-acylating) (EC 1.2.1.10, 1.2.1.57), encoded by Sros_9114. KEGG R01172.
- H(+) + NADH(2-) + butanal ⇌ butan-1-ol + NAD(+) in the intracellular. R03544 (EC 1.1.1.-), no gene assigned. KEGG R03544.
- H(+) + butanal + NADPH ⇌ butan-1-ol + NADP(+) in the intracellular. R03545 (EC 1.1.1.-), no gene assigned. KEGG R03545.
- 2 H(+) + succinate(2-) + NADPH ⇌ 4-oxobutanoate + H2O + NADP(+) in the intracellular. Succinate-semialdehyde:NADP+ oxidoreductase (EC 1.2.1.16, 1.2.1.79), encoded by Sros_1175 or Sros_3924 or Sros_5743 or MetaCyc_GI0V_1187_MONOMER or MetaCyc_GI0V_1977_MONOMER or MetaCyc_GI0V_3950_MONOMER. KEGG R00714.
- H(+) + acetoacetyl-CoA(4-) + NADPH ⇌ (S)-3-hydroxybutanoyl-CoA(4-) + NADP(+) in the intracellular. (S)-3-Hydroxybutanoyl-CoA:NADP+ oxidoreductase (EC 1.1.1.157, 1.1.1.35), encoded by Sros_1689 or Sros_5041. KEGG R01976.
- H2O + crotonoyl-CoA(4-) ⇌ (S)-3-hydroxybutanoyl-CoA(4-) in the intracellular. (S)-3-Hydroxybutanoyl-CoA hydro-lyase (EC 4.2.1.-, 4.2.1.116, 4.2.1.17, 4.2.1.55), encoded by Sros_0998 or Sros_1480 or Sros_2065 or Sros_2337 or Sros_3993 or Sros_8352 or MetaCyc_GI0V_298_MONOMER or MetaCyc_GI0V_1493_MONOMER or MetaCyc_GI0V_2083_MONOMER or MetaCyc_GI0V_2355_MONOMER or MetaCyc_GI0V_2397_MONOMER or MetaCyc_GI0V_4023_MONOMER or MetaCyc_GI0V_6000_MONOMER or MetaCyc_GI0V_6404_MONOMER or MetaCyc_GI0V_6500_MONOMER or MetaCyc_GI0V_8187_MONOMER or MetaCyc_GI0V_8422_MONOMER or MetaCyc_GI0V_8492_MONOMER. KEGG R03026.
- H(+) + NADH(2-) + acetoacetyl-CoA(4-) ⇌ (S)-3-hydroxybutanoyl-CoA(4-) + NAD(+) in the intracellular. (S)-3-Hydroxybutanoyl-CoA:NAD+ oxidoreductase (EC 1.1.1.157, 1.1.1.211, 1.1.1.35), encoded by Sros_1689 or Sros_5041. KEGG R01975.
- (R)-3-hydroxybutanoate + NAD(+) ⇌ H(+) + NADH(2-) + acetoacetate in the intracellular. (R)-3-Hydroxybutanoate:NAD+ oxidoreductase (EC 1.1.1.30), encoded by Sros_8513 or MetaCyc_GI0V_8584_MONOMER. KEGG R01361.
- diphosphate(3-) + acetoacetyl-CoA(4-) + AMP ⇌ CoA + acetoacetate + ATP in the intracellular. Acetoacetate:CoA ligase (AMP-forming) (EC 6.2.1.16), encoded by Sros_1444. KEGG R01357.
- 2 H(+) + NADH(2-) + succinate(2-) ⇌ 4-oxobutanoate + H2O + NAD(+) in the intracellular. Succinate-semialdehyde:NAD+ oxidoreductase (EC 1.2.1.16, 1.2.1.24), encoded by Sros_1175 or Sros_3924 or Sros_5743 or MetaCyc_GI0V_5773_MONOMER. KEGG R00713.
- H(+) + NADH(2-) + crotonoyl-CoA(4-) ⇌ butanoyl-CoA + NAD(+) in the intracellular. Butanoyl-CoA:(acceptor) 2,3-oxidoreductase (EC 1.3.1.44, 1.3.8.1, 1.3.99.2), encoded by Sros_1435 or Sros_3995 or Sros_5752 or Sros_7782 or MetaCyc_GI0V_8889_MONOMER. KEGG R01171.
- H(+) + crotonoyl-CoA(4-) + NADPH ⇌ butanoyl-CoA + NADP(+) in the intracellular. butanoyl-CoA:NADP+ 2,3-oxidoreductase (EC 1.3.1.86), no gene assigned. KEGG R09738.
- 4-oxobutanoate + L-glutamate ⇌ 4-aminobutanoate + 2-oxoglutarate in the intracellular. 4-aminobutanoate:2-oxoglutarate aminotransferase (EC 2.6.1.19), encoded by Sros_1947 or Sros_1956 or MetaCyc_GI0V_1974_MONOMER. KEGG R01648.
- 4-oxobutanoate + L-alanine zwitterion ⇌ 4-aminobutanoate + pyruvate in the intracellular. 4-aminobutyrate transaminase (pyruvate dependent) (EC 2.6.1.-, 2.6.1.96), encoded by Sros_1947 or Sros_1956. KEGG R10178.
- H(+) + 2 pyruvate ⇌ CO(2) + 2-acetyllactate in the intracellular. pyruvate:pyruvate acetaldehydetransferase (decarboxylating) (EC 2.2.1.6, 4.1.3.18), encoded by Sros_8058 or Sros_8059 or Sros_8313 or MetaCyc_GI0V_8122_MONOMER or MetaCyc_GI0V_8123_MONOMER or MetaCyc_GI0V_8377_MONOMER. KEGG R00006, R00226.
- H(+) + CO(2) + reduced ferredoxin + acetyl-CoA(4-) ⇌ CoA + oxidized ferredoxin + pyruvate in the intracellular. pyruvate:ferredoxin 2-oxidoreductase (CoA-acetylating) (EC 1.2.7.-, 1.2.7.1), encoded by Sros_0616 or Sros_1285 or Sros_2205 or Sros_2645 or Sros_5845 or Sros_6843 or Sros_6844 or Sros_7043 or Sros_8972 or Sros_8973 or Sros_8974. KEGG R01196.
- CoA + pyruvate ⇌ acetyl-CoA(4-) + formate in the intracellular. Acetyl-CoA:formate C-acetyltransferase (EC 1.97.1.4, 2.3.1.54), encoded by Sros_0616 or Sros_1285 or Sros_2205 or Sros_2645 or Sros_5845 or Sros_6843 or Sros_6844 or Sros_7043 or Sros_8972 or Sros_8973 or Sros_8974. KEGG R00212.
- H(+) + trans-glutaconyl-CoA ⇌ CO(2) + crotonoyl-CoA(4-) in the intracellular. Glutaconyl-1-CoA carboxy-lyase (EC 1.3.8.6, 4.1.1.70), encoded by MetaCyc_GI0V_5779_MONOMER or MetaCyc_GI0V_6951_MONOMER. KEGG R03028.
- H2O + crotonoyl-CoA(4-) ⇌ (R)-3-hydroxybutanoyl-CoA(4-) in the intracellular. (3R)-3-Hydroxybutanoyl-CoA hydro-lyase (EC 1.1.1.36, 4.2.1.55), no gene assigned. KEGG R03027.
- succinate(2-) + Ubiquinone ⇌ Ubiquinol + fumarate(2-) in the intracellular. Succinate:ubiquinone oxidoreductase (EC 1.3.5.1), encoded by Sros_8456 or Sros_8457 or Sros_8458 or Sros_8464 or Sros_8465. KEGG R02164.
- fumarate(2-) ⇌ maleate(2-) in the intracellular. Maleate cis-trans-isomerase (EC 5.2.1.1), encoded by Sros_6615. KEGG R01087.